Cysteine and methionine metabolism - Bacillus sp. RZ2MS9
KEGG pathway bacr00270
Organism: Bacillus sp. RZ2MS9 (Prokaryotes > Bacteria > Bacilli > Bacillus)
Derived from the reference map by orthology, which does not show that the pathway is active here.
Only part of this genome's gene assignments is listed here.
Class: Metabolism > Amino acid metabolism

Cysteine biosynthesis, serine => cysteine (module M00021, complete in this genome)
Step 1: L-Serine <=> O-Acetyl-L-serine. L-Serine + Acetyl-CoA <=> O-Acetyl-L-serine + CoA (R00586, EC 2.3.1.30). Catalysed by serine O-acetyltransferase: cysE (BHV55_00560).
Step 2: O-Acetyl-L-serine + Hydrogen sulfide => L-Cysteine. O-Acetyl-L-serine + Hydrogen sulfide <=> L-Cysteine + Acetate (R00897, EC 2.5.1.47). Catalysed by cysteine synthase: cysK (BHV55_00385), cysK (BHV55_09245).

Methionine biosynthesis, aspartate => homoserine => methionine (module M00017, partly present)
Step 1: L-Aspartate => 4-Phospho-L-aspartate. Reaction R00480.
Step 2: 4-Phospho-L-aspartate => L-Aspartate 4-semialdehyde. L-Aspartate 4-semialdehyde + Orthophosphate + NADP+ <=> 4-Phospho-L-aspartate + NADPH + H+ (R02291, EC 1.2.1.11). Catalysed by aspartate-semialdehyde dehydrogenase: BHV55_11925.
Step 3: L-Aspartate 4-semialdehyde <=> L-Homoserine. Reaction R01773 or R01775.
Step 4: L-Homoserine <=> O-Succinyl-L-homoserine. Reaction R01777.
Step 5: O-Succinyl-L-homoserine => L-Cystathionine. O-Succinyl-L-homoserine + L-Cysteine <=> L-Cystathionine + Succinate (R03260, EC 2.5.1.48). Catalysed by cystathionine gamma-synthase: metI (BHV55_21345).
Step 6: From the product of step 3: L-Homoserine => O-Phospho-L-homoserine. ATP + L-Homoserine <=> ADP + O-Phospho-L-homoserine (R01771, EC 2.7.1.39). Catalysed by homoserine kinase: BHV55_09925.
Step 7: O-Phospho-L-homoserine => L-Cystathionine. Reaction R13363.
Step 8: L-Cystathionine => L-Homocysteine. L-Cystathionine + H2O <=> L-Homocysteine + Ammonia + Pyruvate (R01286, EC 4.4.1.13). Catalysed by cysteine-S-conjugate beta-lyase: metC (BHV55_21350).
Step 9: L-Homocysteine => L-Methionine. 5-Methyltetrahydropteroyltri-L-glutamate + L-Homocysteine <=> Tetrahydropteroyltri-L-glutamate + L-Methionine (R04405, EC 2.1.1.14). Catalysed by 5-methyltetrahydropteroyltriglutamate--homocysteine methyltransferase: metE (BHV55_20070).

Further reactions
- L-Methionine => S-Adenosyl-L-methionine. Orthophosphate + Diphosphate + S-Adenosyl-L-methionine <=> ATP + L-Methionine + H2O (R00177, EC 2.5.1.6). Catalysed by S-adenosylmethionine synthetase: metK (BHV55_23800).
- S-Adenosyl-L-methionine => S-Adenosylmethioninamine. S-Adenosyl-L-methionine + H+ <=> S-Adenosylmethioninamine + CO2 (R00178, EC 4.1.1.50). Catalysed by S-adenosylmethionine decarboxylase: speH1 (BHV55_22885).
- S-Methyl-5-thio-D-ribose 1-phosphate <=> S-Methyl-5-thio-D-ribulose 1-phosphate (R04420, EC 5.3.1.23). Catalysed by methylthioribose-1-phosphate isomerase: mtnA (BHV55_02040), mtnA (BHV55_20225).
- 2,3-Diketo-5-methylthiopentyl-1-phosphate <=> 2-Hydroxy-3-keto-5-methylthiopentenyl-1-phosphate (R07393, EC 5.3.2.5). Catalysed by 2,3-diketo-5-methylthiopentyl-1-phosphate enolase: mtnW (BHV55_20245).
- 2-Hydroxy-3-keto-5-methylthiopentenyl-1-phosphate => 1,2-Dihydroxy-5-(methylthio)pent-1-en-3-one. 2-Hydroxy-3-keto-5-methylthiopentenyl-1-phosphate + H2O <=> 1,2-Dihydroxy-5-(methylthio)pent-1-en-3-one + Orthophosphate (R07394, EC 3.1.3.87). Catalysed by 2-hydroxy-3-keto-5-methylthiopentenyl-1-phosphate phosphatase: BHV55_20250.
- O-Acetyl-L-homoserine => L-Homocysteine. O-Acetyl-L-homoserine + Thiosulfate + Thioredoxin + H+ <=> L-Homocysteine + Sulfite + Thioredoxin disulfide + Acetate (R02026). Catalysed by cystathionine gamma-synthase: metI.
- O-Acetyl-L-homoserine => L-Cystathionine. O-Acetyl-L-homoserine + L-Cysteine <=> L-Cystathionine + Acetate (R03217, EC 2.5.1.48). Catalysed by cystathionine gamma-synthase: metI.
- O-Succinyl-L-homoserine => 2-Oxobutanoate. O-Succinyl-L-homoserine + H2O <=> 2-Oxobutanoate + Succinate + Ammonia (R00999, EC 2.5.1.48). Catalysed by cystathionine gamma-synthase: metI.
- O-Succinyl-L-homoserine => L-Homocysteine. O-Succinyl-L-homoserine + Hydrogen sulfide <=> L-Homocysteine + Succinate (R01288, EC 2.5.1.48). Catalysed by cystathionine gamma-synthase: metI.
- L-Cysteine <=> Pyruvate. L-Cysteine + H2O <=> Hydrogen sulfide + Pyruvate + Ammonia (R00782, EC 4.4.1.13). Catalysed by cysteine-S-conjugate beta-lyase: metC.
- 3-Sulfino-L-alanine => 3-Sulfinylpyruvate. 3-Sulfino-L-alanine + 2-Oxoglutarate <=> 3-Sulfinylpyruvate + L-Glutamate (R02619, EC 2.6.1.1). Catalysed by aspartate aminotransferase: aspB (BHV55_08130).
- Mercaptopyruvate => 3-Mercaptolactate. 3-Mercaptolactate + NAD+ <=> Mercaptopyruvate + NADH + H+ (R03104, EC 1.1.1.27). Catalysed by L-lactate dehydrogenase: BHV55_09710.
- L-Cysteine <=> Mercaptopyruvate. L-Cysteine + 2-Oxoglutarate <=> Mercaptopyruvate + Glutamate (R00896, EC 2.6.1.1). Catalysed by aspartate aminotransferase: aspB.
- L-Cysteate <=> 3-Sulfopyruvate. L-Cysteate + 2-Oxoglutarate <=> 3-Sulfopyruvate + L-Glutamate (R02433, EC 2.6.1.1). Catalysed by aspartate aminotransferase: aspB.
- L-Cystine => Thiocysteine. L-Cystine + H2O <=> Pyruvate + Ammonia + Thiocysteine (R02408, EC 4.4.1.13). Catalysed by cysteine-S-conjugate beta-lyase: metC.
- O-Phospho-L-serine <=> 3-Phosphonooxypyruvate. O-Phospho-L-serine + 2-Oxoglutarate <=> 3-Phosphonooxypyruvate + L-Glutamate (R04173, EC 2.6.1.52). Catalysed by phosphoserine aminotransferase: serC (BHV55_16110).
- O-Phospho-L-serine => L-Cysteine. O-Phospho-L-serine + Hydrogen sulfide <=> L-Cysteine + Orthophosphate (R07274, EC 2.5.1.47). Catalysed by cysteine synthase: cysK.

Modules complete in this genome
- Cysteine biosynthesis, serine => cysteine (M00021)
